Diaphorobacter-nitroreducens (paromita98/RECONSTRUCTION-OF-GENOME-SCALE-METABOLIC-MODEL): seleno-amino acid biosynthesis (plants)
Organism: Diaphorobacter nitroreducens
15 reactions and 9 genes.

1. acetyl-CoA:L-serine O-acetyltransferase (rxn00423_c0), EC 2.3.1.30
   Acetyl-CoA + L-Serine -> CoA + O-Acetyl-L-serine  (cytosol)

2. O3-acetyl-L-serine:hydrogen-sulfide 2-amino-2-carboxyethyltransferase (rxn00649_c0), EC 2.5.1.47
   O-Acetyl-L-serine + H2S -> Acetate + L-Cysteine  (cytosol)
   Genes: NZ_CP016278_1_3794515_3793619 or NZ_CP016278_1_391593_392096

3. O3-Acetyl-L-serine acetate-lyase (adding hydrogen sulfide) (rxn02246_c0), EC 2.5.1.47
   O-Acetyl-L-serine + H2S2O3 <-> H+ + Acetate + S-sulfocysteine  (cytosol)
   Genes: NZ_CP016278_1_3794515_3793619 or NZ_CP016278_1_391593_392096

4. cysteine synthase (Selenide) (rxn09886_c0), EC 2.5.1.47
   O-Acetyl-L-serine + Selenide <-> H+ + Acetate + L-Selenocysteine  (cytosol)
   Genes: NZ_CP016278_1_3794515_3793619 or NZ_CP016278_1_391593_392096

5. L-Cysteine hydrogen-sulfide-lyase (deaminating; pyruvate-forming) (rxn00566_c0), EC 4.4.1.1, 4.2.1.15
   H2O + L-Cysteine -> H+ + Pyruvate + NH3 + H2S  (cytosol)
   Genes: NZ_CP016278_1_1361493_1362770 or NZ_CP016278_1_3646229_3644937 or NZ_CP016278_1_561856_563037 or NZ_CP016278_1_653924_652644

6. L-Cystine L-Cysteine-lyase (deaminating) (rxn01735_c0), EC 4.4.1.1, 4.2.1.15
   H2O + L-Cystine <-> Pyruvate + NH3 + Thiocysteine  (cytosol)
   Genes: NZ_CP016278_1_1361493_1362770 or NZ_CP016278_1_3646229_3644937 or NZ_CP016278_1_561856_563037 or NZ_CP016278_1_653924_652644

7. O3-Acetyl-L-serine acetate-lyase (adding hydrogen sulfide) (rxn02571_c0), EC 2.5.1.47
   O-Acetyl-L-serine + Selenide -> H+ + Acetate + Selenocysteine  (cytosol)
   Genes: NZ_CP016278_1_3794515_3793619 or NZ_CP016278_1_391593_392096

8. O3-acetyl-L-serine:thiosulfate 2-amino-2-carboxyethyltransferase (reducing, L-cysteine-forming) (rxn05733_c0), EC 2.5.1.49
   O-Acetyl-L-serine + H2S2O3 + trdrd -> H+ + Acetate + Sulfite + L-Cysteine + trdox  (cytosol)
   Genes: NZ_CP016278_1_1361499_1362770 or NZ_CP016278_1_3646229_3644937 or NZ_CP016278_1_3794515_3793619 or NZ_CP016278_1_391593_392096 or NZ_CP016278_1_561856_563037 or NZ_CP016278_1_653924_652644

9. Cystathionine L-homocysteine-lyase (deaminating) (rxn00950_c0), EC 4.4.1.13, 4.4.1.6, 4.4.1.8
   H2O + Cystathionine -> Pyruvate + NH3 + Homocysteine  (cytosol)
   Genes: NZ_CP016278_1_1346368_1345160

10. 5-Methyltetrahydropteroyltri-L-glutamate:L-homocysteine S-methyltransferase (rxn03052_c0), EC 2.1.1.14
   Homocysteine + 5-Methyltetrahydropteroyltri-L-glutamate -> L-Methionine + Tetrahydropteroyltri-L-glutamate  (cytosol)
   Genes: NZ_CP016278_1_608162_605820

11. 5-methyltetrahydropteroyltri-L-glutamate:L-selenohomocysteine Se-methyltransferase (rxn16206_c0), EC 2.1.1.14
   5-Methyltetrahydropteroyltri-L-glutamate + Selenohomocysteine <-> Tetrahydropteroyltri-L-glutamate + Selenomethionine  (cytosol)
   Genes: NZ_CP016278_1_608162_605820

12. Selenocystathionine L-homocysteine-lyase (deaminating) (rxn03379_c0), EC 4.4.1.13, 4.4.1.6, 4.4.1.8
   H2O + Selenocystathionine -> Pyruvate + NH3 + Selenohomocysteine  (cytosol)
   Genes: NZ_CP016278_1_1346368_1345160

13. S-Alkyl-L-cysteine alkylthiol-lyase (deaminating) (rxn06282_c0), EC 4.4.1.13, 4.4.1.6, 4.4.1.8
   H2O + H+ + S-Alkyl-L-cysteine -> Pyruvate + NH3 + Alkyl thiol  (cytosol)
   Genes: NZ_CP016278_1_1346368_1345160

14. RS-CH2-CH(NH3+)COO- thiol-lyase (deaminating) (rxn06404_c0), EC 4.4.1.13, 4.4.1.6, 4.4.1.8
   H2O + H+ + S-Aryl-L-cysteine -> Pyruvate + NH3 + RSH  (cytosol)
   Genes: NZ_CP016278_1_1346368_1345160

15. L-cystathionine L-homocysteine-lyase (deaminating; pyruvate-forming) (rxn15166_c0), EC 4.4.1.13, 4.4.1.6, 4.4.1.8
   H2O + (2R)-2-azaniumyl-4-{[(2R)-2-azaniumyl-2-carboxylatoethyl]sulfanyl}butanoate -> Pyruvate + NH3 + Homocysteine  (cytosol)
   Genes: NZ_CP016278_1_1346368_1345160

Genes: NZ_CP016278_1_1361493_1362770, NZ_CP016278_1_3646229_3644937, NZ_CP016278_1_561856_563037, NZ_CP016278_1_653924_652644, NZ_CP016278_1_3794515_3793619, NZ_CP016278_1_391593_392096, NZ_CP016278_1_1346368_1345160, NZ_CP016278_1_608162_605820, NZ_CP016278_1_1361499_1362770